Arginine and proline metabolism in Escherichia coli KTE96
Subsystem of AGORA2 Escherichia coli KTE96, a genome-scale metabolic model of Escherichia coli KTE96, version 2.01. It holds 32 reactions and 28 genes.

- 5-Deoxyadenosine + Water -> 5-deoxyribose + Adenine in the cytosol. 5-deoxyadenosine nuclosidase, no gene assigned.
- trans-Aconitate + S-Adenosyl-L-methionine -> E-3-carboxy-2-pentenedioate 6-methyl ester + S-Adenosyl-L-homocysteine in the cytosol. Trans-aconitate methyltransferase (EC 2.1.1.144), encoded by A1WG_RS02105.
- N(2)-acetyl-L-ornithine + 2-Oxoglutarate <-> 2-acetamido-5-oxopentanoate + L-glutamate in the cytosol. acetylornithine transaminase (EC 2.6.1.11), encoded by 1182697.3.1362_7.peg.
- ATP + L-glutamate -> ADP + L-Glutamate 5-phosphate in the cytosol. glutamate 5-kinase (EC 2.7.2.11), encoded by 1182697.3.2726.peg.
- L-Glutamate 5-phosphate + proton + Nicotinamide adenine dinucleotide phosphate - reduced <-> L-Glutamate 5-semialdehyde + Nicotinamide adenine dinucleotide phosphate + hydrogenphosphate in the cytosol. Glutamate-5-semialdehyde dehydrogenase, reversible (EC 1.2.1.41), encoded by 1182697.3.2727.peg.
- N(2)-acetyl-L-ornithine + L-glutamate <-> N-acetyl-L-glutamate(2-) + Ornithine in the cytosol. ornithine transacetylase (EC 2.3.1.35), encoded by 1182697.3.1361_17.peg.
- S-Adenosyl-L-methionine + proton -> S-Adenosylmethioninamine + Carbon dioxide in the cytosol. Adenosylmethionine Decarboxylase (EC 4.1.1.50), encoded by A1WG_RS08670.
- Allophanate + Water + 3 proton -> 2 Carbon dioxide + 2 Ammonium in the cytosol. allophanate hydrolase (EC 3.5.1.54), encoded by A1WG_RS05860 and A1WG_RS05855.
- 4-Guanidinobutanamide + Water -> 4-Guanidinobutanoate + Ammonium in the cytosol. amidase (EC 3.5.1.4), encoded by A1WG_RS08065.
- Water + 2-Phenylacetamide -> Ammonium + phenylacetate in the cytosol. amidase (EC 3.5.1.4), encoded by A1WG_RS08065.
- Acetamide + Water -> Acetate + Ammonium in the cytosol. amidase (EC 3.5.1.4), encoded by A1WG_RS08065.
- Acrylamide + Water -> acrylate + Ammonium in the cytosol. amidase (EC 3.5.1.4), encoded by A1WG_RS08065.
- L-arginine + proton -> agmatinium(2+) + Carbon dioxide in the cytosol. arginine decarboxylase (EC 4.1.1.19), encoded by A1WG_RS10400 or A1WG_RS16660.
- agmatinium(2+) + Water -> Putrescine + Urea in the cytosol. agmatinase (EC 3.5.3.11), encoded by A1WG_RS16670.
- 2-Oxoglutarate + Putrescine -> 4-Aminobutanal + L-glutamate in the cytosol. Putrescine Transaminase (EC 2.6.1.29), encoded by A1WG_RS15890.
- L-arginine + Succinyl-CoA -> Coenzyme A + proton + N2-Succinyl-L-arginine in the cytosol. Arginine succinyltransferase (EC 2.3.1.109), encoded by A1WG_RS02925.
- 2 Water + 2 proton + N2-Succinyl-L-arginine -> Carbon dioxide + 2 Ammonium + N2-Succinyl-L-ornithine in the cytosol. Succinylarginine dihydrolase (EC 2.6.1.69), encoded by A1WG_RS02915.
- 2-Oxoglutarate + N2-Succinyl-L-ornithine -> L-glutamate + N2-Succinyl-L-glutamate 5-semialdehyde in the cytosol. Succinylornithine transaminase (EC 2.6.1.81), encoded by A1WG_RS02930.
- Water + Nicotinamide adenine dinucleotide + N2-Succinyl-L-glutamate 5-semialdehyde -> 2 proton + Nicotinamide adenine dinucleotide - reduced + N2-Succinyl-L-glutamate in the cytosol. Succinylglutamic semialdehyde dehydrogenase (EC 1.2.1.71), encoded by A1WG_RS02920.
- Water + N2-Succinyl-L-glutamate -> L-glutamate + Succinate in the cytosol. Succinylglutamate desuccinylase (EC 3.5.1.96), encoded by A1WG_RS02910.
- ATP + Carbon dioxide + Ammonium -> ADP + Carbamoyl phosphate + 2 proton in the cytosol. Carbamate kinase, encoded by A1WG_RS06560 or A1WG_RS07485 or A1WG_RS12720.
- 2-Oxoglutarate + erythro-4-hydroxy-L-glutamate(1-) -> 4-hydroxy-2-oxoglutarate(2-) + L-glutamate in the cytosol. L-Erythro-4-Hydroxyglutamate:2-Oxoglutarate Aminotransferase (EC 2.6.1.1), encoded by A1WG_RS04680.
- 4-hydroxy-2-oxoglutarate(2-) <-> glyoxylate + Pyruvate in the cytosol. 2-dehydro-3-deoxy-phosphogluconate aldolase (EC 4.1.2.14), encoded by A1WG_RS03355 and A1WG_RS03355.
- 5-Methylthioadenosine + Water -> 5-Methylthio-D-ribose + Adenine in the cytosol. methylthioadenosine nucleosidase (EC 3.2.2.16), encoded by A1WG_RS08470 and A1WG_RS08470.
- Nicotinamide adenine dinucleotide phosphate + L-proline <-> 1-Pyrroline-5-carboxylate + 2 proton + Nicotinamide adenine dinucleotide phosphate - reduced in the cytosol. L-ProlineNADP+ 5-oxidoreductase (EC 1.5.1.2), encoded by A1WG_RS07220.
- Nicotinamide adenine dinucleotide + L-proline -> 1-Pyrroline-5-carboxylate + 2 proton + Nicotinamide adenine dinucleotide - reduced in the cytosol. L-ProlineNAD+ 5-Oxidoreductase (EC 1.5.1.2, 1.5.99.8), encoded by A1WG_RS07220.
- Flavin adenine dinucleotide oxidized + L-proline -> 1-Pyrroline-5-carboxylate + Flavin adenine dinucleotide reduced + proton in the cytosol. Proline Dehydrogenase (EC 1.5.-.-, 1.5.99.8), encoded by A1WG_RS04345.
- trans-4-hydroxy-L-proline + Flavin adenine dinucleotide oxidized <-> L-1-Pyrroline-3-hydroxy-5-carboxylate + Flavin adenine dinucleotide reduced + proton in the cytosol. Proline dehydrogenase (trans-4-Hydroxy-L-proline) (EC 1.5.99.8), encoded by A1WG_RS04345.
- Glutathionylspermidine + Water -> Reduced glutathione + Spermidine in the cytosol. Glutathionylspermidine amidase (EC 3.5.1.78), encoded by A1WG_RS16265.
- ATP + Reduced glutathione + Spermidine -> ADP + Glutathionylspermidine + proton + hydrogenphosphate in the cytosol. Glutathionylspermidine synthetase (EC 6.3.1.8), encoded by A1WG_RS16265.
- Acetyl-CoA + Spermidine -> N(1)-acetylspermidinium(2+) + Coenzyme A + proton in the cytosol. Spermidine acetyltransferase (EC 2.3.1.57), encoded by A1WG_RS02235.
- Acetyl-CoA + Spermidine -> Coenzyme A + proton + N(8)-acetylspermidinium(2+) in the cytosol. Spermidine acetyltransferase (N8) (EC 2.3.1.57, 2.6.1.29), encoded by A1WG_RS02235.

Genes: A1WG_RS02105, 1182697.3.1362_7.peg, A1WG_RS08670, A1WG_RS16670, A1WG_RS05860, A1WG_RS05855, A1WG_RS08065, A1WG_RS10400, A1WG_RS16660, A1WG_RS02925, A1WG_RS06560, A1WG_RS07485, A1WG_RS12720, A1WG_RS03355, A1WG_RS04680, 1182697.3.2727.peg, 1182697.3.2726.peg, A1WG_RS16265, A1WG_RS08470, 1182697.3.1361_17.peg, A1WG_RS07220, A1WG_RS04345, A1WG_RS15890, A1WG_RS02915, A1WG_RS02910, A1WG_RS02920, A1WG_RS02930, A1WG_RS02235